Model Exported from COBRA Toolbox (emilpaulitz/PCM): Nicotinate and nicotinamide metabolism
Organism: an organism or community that the file does not name
13 reactions and 2 genes.

- H2O, water + Nicotinamide adenine dinucleotide + 0.00900115 prot_Q94A82 => Adenosine 5-monophosphate + 2 H+, proton + Nicotinamide D-ribonucleotide in the chloroplast. NAD+ phosphohydrolase (EC 3.6.1.22, 3.6.1.9), encoded by At5g20070. Imported from aragem model, gpr from Uniprot
- Adenosine 5-triphosphate + H+, proton + Nicotinamide D-ribonucleotide + 0.447731 prot_standard => Diphosphate, Pyrophosphate + Nicotinamide adenine dinucleotide in the chloroplast. ATP:nicotinamide-nucleotide adenylyltransferase (EC 2.7.7.1, 2.7.7.18), no gene assigned. Evidence and GPR from Uniprot or BRENDA
- H2O, water + H+, proton + Nicotinamide + 0.447731 prot_standard => Nicotinate + Ammonia in the chloroplast. nicotinamide amidohydrolase (EC 3.5.1.19), no gene assigned. Evidence and GPR from Uniprot or BRENDA
- H2O, water + Adenosine 5-triphosphate + Nicotinate + 5-Phosphoribosyl 1-pyrophosphate + 0.447731 prot_standard => Adenosine 5-diphosphate + Orthophosphate + Diphosphate, Pyrophosphate + H+, proton + Nicotinic acid ribonucleotide in the chloroplast. 5-phospho-alpha-D-ribose 1-diphosphate:nicotinate ligase (ADP, diphosphate-forming) (EC 6.3.4.21), no gene assigned. Evidence and GPR from Uniprot or BRENDA
- Adenosine 5-triphosphate + H+, proton + Nicotinic acid ribonucleotide + 0.447731 prot_standard => Diphosphate, Pyrophosphate + Deamino-NAD+ in the chloroplast. ATP:nicotinamide-nucleotide adenylyltransferase (EC 2.7.7.1, 2.7.7.18), no gene assigned. Evidence and GPR from Uniprot or BRENDA
- Adenosine 5-triphosphate + Deamino-NAD+ + Ammonia + 0.447731 prot_standard => Adenosine 5-monophosphate + Diphosphate, Pyrophosphate + H+, proton + Nicotinamide adenine dinucleotide in the chloroplast. deamido-NAD+:ammonia ligase (AMP-forming) (EC 6.3.1.5, 6.3.5.1), no gene assigned. Evidence and GPR from Uniprot or BRENDA
- H2O, water + Adenosine 5-triphosphate + Glutamine + Deamino-NAD+ + 0.447731 prot_standard => Adenosine 5-monophosphate + Diphosphate, Pyrophosphate + Glutamate + H+, proton + Nicotinamide adenine dinucleotide in the chloroplast. deamido-NAD+:L-glutamine amido-ligase (AMP-forming) (EC 6.3.5.1), no gene assigned. Evidence and GPR from Uniprot or BRENDA
- H2O, water + Deamino-NAD+ + 0.00900115 prot_Q94A82 => Adenosine 5-monophosphate + 2 H+, proton + Nicotinic acid ribonucleotide in the chloroplast. deamino-NAD+ nucleotidohydrolase (EC 3.6.1.22, 3.6.1.9), encoded by At5g20070. Imported from aragem model, gpr from Uniprot
- Nicotinamide adenine dinucleotide phosphate - reduced + Nicotinamide adenine dinucleotide + 0.447731 prot_standard => Nicotinamide adenine dinucleotide - reduced + Nicotinamide adenine dinucleotide phosphate in the chloroplast. NADPH:NAD+ oxidoreductase (EC 1.6.1.1, 1.6.1.2, 1.6.1.3), no gene assigned.
- Nicotinamide adenine dinucleotide - reduced + Nicotinamide adenine dinucleotide phosphate + 0.447731 prot_standard => Nicotinamide adenine dinucleotide phosphate - reduced + Nicotinamide adenine dinucleotide in the chloroplast. NADPH:NAD+ oxidoreductase (reversible) (EC 1.6.1.1, 1.6.1.2, 1.6.1.3), no gene assigned.
- H2O, water + Nicotinamide adenine dinucleotide phosphate + 0.447731 prot_standard => Orthophosphate + Nicotinamide adenine dinucleotide in the chloroplast. NADP+ 2'-phosphohydrolase (EC 3.1.3.108), no gene assigned. Evidence and GPR from Uniprot or BRENDA
- O2, oxygen + Aspartate + 1.56284 prot_G01231 => Hydrogen peroxide + iminoaspartate in the chloroplast. L-aspartate:oxygen oxidoreductase (EC 1.4.3.16), encoded by ATShahdara_5G22570.
- H2O, water + Succinate semialdehyde + Nicotinamide adenine dinucleotide + 0.447731 prot_standard => Nicotinamide adenine dinucleotide - reduced + Succinate + H+, proton in the chloroplast. succinate-semialdehyde:NAD+ oxidoreductase (EC 1.2.1.16, 1.2.1.24), no gene assigned. Evidence and GPR from Uniprot or BRENDA

Genes: At5g20070, ATShahdara_5G22570